A KEGG organism pathway
Organism: Novosphingobium olei (Prokaryotes > Bacteria > Alphaproteobacteria > Novosphingobium)
Projected from a reference pathway through KEGG orthologs, so not all of it need apply to this organism.
Only part of this genome's gene assignments is listed here.

[Reaction sequence 1]
Step 1: Acetyl-[acyl-carrier protein] + Malonyl-[acyl-carrier protein] => Acetoacetyl-[acp]. Acetyl-[acyl-carrier protein] + Malonyl-[acyl-carrier protein] <=> Acetoacetyl-[acp] + CO2 + Acyl-carrier protein (R04355, EC 2.3.1.179). Catalysed by 3-oxoacyl-[acyl-carrier-protein] synthase II: fabF (NSDW_24000).
Step 2: Acetoacetyl-[acp] => (3R)-3-Hydroxybutanoyl-[acyl-carrier protein]. (3R)-3-Hydroxybutanoyl-[acyl-carrier protein] + NADP+ <=> Acetoacetyl-[acp] + NADPH + H+ (R04533, EC 1.1.1.100). Catalysed by 3-oxoacyl-[acyl-carrier protein] reductase: NSDW_22980.
Step 3: (3R)-3-Hydroxybutanoyl-[acyl-carrier protein] => But-2-enoyl-[acyl-carrier protein]. (3R)-3-Hydroxybutanoyl-[acyl-carrier protein] <=> But-2-enoyl-[acyl-carrier protein] + H2O (R04428, EC 4.2.1.59). Catalysed by 3-hydroxyacyl-[acyl-carrier-protein] dehydratase: fabZ (NSDW_28480).
Step 4: But-2-enoyl-[acyl-carrier protein] => Butyryl-[acp]. Butyryl-[acp] + NAD+ <=> But-2-enoyl-[acyl-carrier protein] + NADH + H+ (R04429, EC 1.3.1.9). Catalysed by enoyl-[acyl-carrier protein] reductase I: fabI (NSDW_34290); enoyl-[acyl-carrier protein] reductase II: NSDW_37000. Alternatively: Butyryl-[acp] + NADP+ <=> But-2-enoyl-[acyl-carrier protein] + NADPH + H+ (R04430, EC 1.3.1.10). Catalysed by enoyl-[acyl-carrier protein] reductase I: fabI.
Step 5: Butyryl-[acp] + Malonyl-[acyl-carrier protein] => 3-Oxohexanoyl-[acp]. Butyryl-[acp] + Malonyl-[acyl-carrier protein] <=> 3-Oxohexanoyl-[acp] + CO2 + Acyl-carrier protein (R04952, EC 2.3.1.179). Catalysed by 3-oxoacyl-[acyl-carrier-protein] synthase II: fabF.
Step 6: 3-Oxohexanoyl-[acp] => (3R)-3-Hydroxyhexanoyl-[acyl-carrier protein]. (3R)-3-Hydroxyhexanoyl-[acyl-carrier protein] + NADP+ <=> 3-Oxohexanoyl-[acp] + NADPH + H+ (R04953, EC 1.1.1.100). Catalysed by 3-oxoacyl-[acyl-carrier protein] reductase: NSDW_22980.
Step 7: (3R)-3-Hydroxyhexanoyl-[acyl-carrier protein] => trans-Hex-2-enoyl-[acp]. (3R)-3-Hydroxyhexanoyl-[acyl-carrier protein] <=> trans-Hex-2-enoyl-[acp] + H2O (R04954, EC 4.2.1.59). Catalysed by 3-hydroxyacyl-[acyl-carrier-protein] dehydratase: fabZ.
Step 8: trans-Hex-2-enoyl-[acp] => Hexanoyl-[acp]. Hexanoyl-[acp] + NAD+ <=> trans-Hex-2-enoyl-[acp] + NADH + H+ (R04955, EC 1.3.1.9). Catalysed by enoyl-[acyl-carrier protein] reductase I: fabI; enoyl-[acyl-carrier protein] reductase II: NSDW_37000. Alternatively: Hexanoyl-[acp] + NADP+ <=> trans-Hex-2-enoyl-[acp] + NADPH + H+ (R04956, EC 1.3.1.10). Catalysed by enoyl-[acyl-carrier protein] reductase I: fabI.
Step 9: Hexanoyl-[acp] + Malonyl-[acyl-carrier protein] => 3-Oxooctanoyl-[acp]. Hexanoyl-[acp] + Malonyl-[acyl-carrier protein] <=> 3-Oxooctanoyl-[acp] + CO2 + Acyl-carrier protein (R04957, EC 2.3.1.179). Catalysed by 3-oxoacyl-[acyl-carrier-protein] synthase II: fabF.
Step 10: 3-Oxooctanoyl-[acp] => (3R)-3-Hydroxyoctanoyl-[acyl-carrier protein]. (3R)-3-Hydroxyoctanoyl-[acyl-carrier protein] + NADP+ <=> 3-Oxooctanoyl-[acp] + NADPH + H+ (R04536, EC 1.1.1.100). Catalysed by 3-oxoacyl-[acyl-carrier protein] reductase: NSDW_22980.
Step 11: (3R)-3-Hydroxyoctanoyl-[acyl-carrier protein] => trans-Oct-2-enoyl-[acp]. (3R)-3-Hydroxyoctanoyl-[acyl-carrier protein] <=> trans-Oct-2-enoyl-[acp] + H2O (R04537, EC 4.2.1.59). Catalysed by 3-hydroxyacyl-[acyl-carrier-protein] dehydratase: fabZ.
Step 12: trans-Oct-2-enoyl-[acp] => Octanoyl-[acp]. Octanoyl-[acp] + NAD+ <=> trans-Oct-2-enoyl-[acp] + NADH + H+ (R04958, EC 1.3.1.9). Catalysed by enoyl-[acyl-carrier protein] reductase I: fabI; enoyl-[acyl-carrier protein] reductase II: NSDW_37000. Alternatively: Octanoyl-[acp] + NADP+ <=> trans-Oct-2-enoyl-[acp] + NADPH + H+ (R04959, EC 1.3.1.10). Catalysed by enoyl-[acyl-carrier protein] reductase I: fabI.
Step 13: Octanoyl-[acp] + Malonyl-[acyl-carrier protein] => 3-Oxodecanoyl-[acp]. Octanoyl-[acp] + Malonyl-[acyl-carrier protein] <=> 3-Oxodecanoyl-[acp] + CO2 + Acyl-carrier protein (R04960, EC 2.3.1.179). Catalysed by 3-oxoacyl-[acyl-carrier-protein] synthase II: fabF.
Step 14: 3-Oxodecanoyl-[acp] => (3R)-3-Hydroxydecanoyl-[acyl-carrier protein]. (3R)-3-Hydroxydecanoyl-[acyl-carrier protein] + NADP+ <=> 3-Oxodecanoyl-[acp] + NADPH (R04534, EC 1.1.1.100). Catalysed by 3-oxoacyl-[acyl-carrier protein] reductase: NSDW_22980.
Step 15: (3R)-3-Hydroxydecanoyl-[acyl-carrier protein] => trans-Dec-2-enoyl-[acp]. (3R)-3-Hydroxydecanoyl-[acyl-carrier protein] <=> trans-Dec-2-enoyl-[acp] + H2O (R04535, EC 4.2.1.59). Catalysed by 3-hydroxyacyl-[acyl-carrier-protein] dehydratase: fabZ.
Step 16: trans-Dec-2-enoyl-[acp] => Decanoyl-[acp]. Decanoyl-[acp] + NAD+ <=> trans-Dec-2-enoyl-[acp] + NADH + H+ (R04961, EC 1.3.1.9). Catalysed by enoyl-[acyl-carrier protein] reductase I: fabI; enoyl-[acyl-carrier protein] reductase II: NSDW_37000. Alternatively: Decanoyl-[acp] + NADP+ <=> trans-Dec-2-enoyl-[acp] + NADPH + H+ (R04962, EC 1.3.1.10). Catalysed by enoyl-[acyl-carrier protein] reductase I: fabI.
Step 17: Decanoyl-[acp] + Malonyl-[acyl-carrier protein] => 3-Oxododecanoyl-[acp]. Decanoyl-[acp] + Malonyl-[acyl-carrier protein] <=> 3-Oxododecanoyl-[acp] + CO2 + Acyl-carrier protein (R04963, EC 2.3.1.179). Catalysed by 3-oxoacyl-[acyl-carrier-protein] synthase II: fabF.
Step 18: 3-Oxododecanoyl-[acp] => (3R)-3-Hydroxydodecanoyl-[acyl-carrier protein]. (3R)-3-Hydroxydodecanoyl-[acyl-carrier protein] + NADP+ <=> 3-Oxododecanoyl-[acp] + NADPH + H+ (R04964, EC 1.1.1.100). Catalysed by 3-oxoacyl-[acyl-carrier protein] reductase: NSDW_22980.
Step 19: (3R)-3-Hydroxydodecanoyl-[acyl-carrier protein] => trans-Dodec-2-enoyl-[acp]. (3R)-3-Hydroxydodecanoyl-[acyl-carrier protein] <=> trans-Dodec-2-enoyl-[acp] + H2O (R04965, EC 4.2.1.59). Catalysed by 3-hydroxyacyl-[acyl-carrier-protein] dehydratase: fabZ.
Step 20: trans-Dodec-2-enoyl-[acp] => Dodecanoyl-[acyl-carrier protein]. Dodecanoyl-[acyl-carrier protein] + NAD+ <=> trans-Dodec-2-enoyl-[acp] + NADH + H+ (R04724, EC 1.3.1.9). Catalysed by enoyl-[acyl-carrier protein] reductase I: fabI; enoyl-[acyl-carrier protein] reductase II: NSDW_37000. Alternatively: Dodecanoyl-[acyl-carrier protein] + NADP+ <=> trans-Dodec-2-enoyl-[acp] + NADPH + H+ (R04725, EC 1.3.1.10). Catalysed by enoyl-[acyl-carrier protein] reductase I: fabI.
Step 21: Dodecanoyl-[acyl-carrier protein] + Malonyl-[acyl-carrier protein] => 3-Oxotetradecanoyl-[acp]. Dodecanoyl-[acyl-carrier protein] + Malonyl-[acyl-carrier protein] <=> 3-Oxotetradecanoyl-[acp] + CO2 + Acyl-carrier protein (R04726, EC 2.3.1.179). Catalysed by 3-oxoacyl-[acyl-carrier-protein] synthase II: fabF.
Step 22: 3-Oxotetradecanoyl-[acp] => (3R)-3-Hydroxytetradecanoyl-[acyl-carrier protein]. (3R)-3-Hydroxytetradecanoyl-[acyl-carrier protein] + NADP+ <=> 3-Oxotetradecanoyl-[acp] + NADPH + H+ (R04566, EC 1.1.1.100). Catalysed by 3-oxoacyl-[acyl-carrier protein] reductase: NSDW_22980.
Step 23: (3R)-3-Hydroxytetradecanoyl-[acyl-carrier protein] => trans-Tetradec-2-enoyl-[acp]. (3R)-3-Hydroxytetradecanoyl-[acyl-carrier protein] <=> trans-Tetradec-2-enoyl-[acp] + H2O (R04568, EC 4.2.1.59). Catalysed by 3-hydroxyacyl-[acyl-carrier-protein] dehydratase: fabZ.
Step 24: trans-Tetradec-2-enoyl-[acp] => Tetradecanoyl-[acp]. Tetradecanoyl-[acp] + NAD+ <=> trans-Tetradec-2-enoyl-[acp] + NADH + H+ (R04966, EC 1.3.1.9). Catalysed by enoyl-[acyl-carrier protein] reductase I: fabI; enoyl-[acyl-carrier protein] reductase II: NSDW_37000. Alternatively: Tetradecanoyl-[acp] + NADP+ <=> trans-Tetradec-2-enoyl-[acp] + NADPH + H+ (R04967, EC 1.3.1.10). Catalysed by enoyl-[acyl-carrier protein] reductase I: fabI.
Step 25: Tetradecanoyl-[acp] + Malonyl-[acyl-carrier protein] => 3-Oxohexadecanoyl-[acp]. Tetradecanoyl-[acp] + Malonyl-[acyl-carrier protein] <=> 3-Oxohexadecanoyl-[acp] + CO2 + Acyl-carrier protein (R04968, EC 2.3.1.179). Catalysed by 3-oxoacyl-[acyl-carrier-protein] synthase II: fabF.
Step 26: 3-Oxohexadecanoyl-[acp] => (3R)-3-Hydroxypalmitoyl-[acyl-carrier protein]. (3R)-3-Hydroxypalmitoyl-[acyl-carrier protein] + NADP+ <=> 3-Oxohexadecanoyl-[acp] + NADPH + H+ (R04543, EC 1.1.1.100). Catalysed by 3-oxoacyl-[acyl-carrier protein] reductase: NSDW_22980.
Step 27: (3R)-3-Hydroxypalmitoyl-[acyl-carrier protein] => trans-Hexadec-2-enoyl-[acp]. (3R)-3-Hydroxypalmitoyl-[acyl-carrier protein] <=> trans-Hexadec-2-enoyl-[acp] + H2O (R04544, EC 4.2.1.59). Catalysed by 3-hydroxyacyl-[acyl-carrier-protein] dehydratase: fabZ.
Step 28: trans-Hexadec-2-enoyl-[acp] => Hexadecanoyl-[acp]. Hexadecanoyl-[acp] + NAD+ <=> trans-Hexadec-2-enoyl-[acp] + NADH + H+ (R04969, EC 1.3.1.9). Catalysed by enoyl-[acyl-carrier protein] reductase I: fabI; enoyl-[acyl-carrier protein] reductase II: NSDW_37000. Alternatively: Hexadecanoyl-[acp] + NADP+ <=> trans-Hexadec-2-enoyl-[acp] + NADPH + H+ (R04970, EC 1.3.1.10). Catalysed by enoyl-[acyl-carrier protein] reductase I: fabI.

[Further reactions]
Palmitoyl-CoA => trans-Hexadec-2-enoyl-CoA. Palmitoyl-CoA + FAD <=> trans-Hexadec-2-enoyl-CoA + FADH2 (R01279, EC 1.3.8.7). Catalysed by acyl-CoA dehydrogenase: NSDW_28020, NSDW_35210.
Tetradecanoyl-CoA => trans-Tetradec-2-enoyl-CoA. Tetradecanoyl-CoA + FAD <=> trans-Tetradec-2-enoyl-CoA + FADH2 (R03990, EC 1.3.8.7). Catalysed by acyl-CoA dehydrogenase: NSDW_28020, NSDW_35210.
Lauroyl-CoA => 2-trans-Dodecenoyl-CoA. Lauroyl-CoA + FAD <=> 2-trans-Dodecenoyl-CoA + FADH2 (R03857, EC 1.3.8.7). Catalysed by acyl-CoA dehydrogenase: NSDW_28020, NSDW_35210.
Decanoyl-CoA => trans-Dec-2-enoyl-CoA. Decanoyl-CoA + FAD <=> trans-Dec-2-enoyl-CoA + FADH2 (R04754, EC 1.3.8.7). Catalysed by acyl-CoA dehydrogenase: NSDW_28020, NSDW_35210.
Octanoyl-CoA => trans-Oct-2-enoyl-CoA. Octanoyl-CoA + FAD <=> trans-Oct-2-enoyl-CoA + FADH2 (R03777, EC 1.3.8.7). Catalysed by acyl-CoA dehydrogenase: NSDW_28020, NSDW_35210.
Hexanoyl-CoA => trans-Hex-2-enoyl-CoA. Hexanoyl-CoA + FAD <=> trans-Hex-2-enoyl-CoA + FADH2 (R04751, EC 1.3.8.7). Catalysed by acyl-CoA dehydrogenase: NSDW_28020, NSDW_35210.
3-Oxohexanoyl-CoA <=> Butanoyl-CoA + Acetyl-CoA. Acetyl-CoA + Butanoyl-CoA <=> CoA + 3-Oxohexanoyl-CoA (R01177, EC 2.3.1.9). Catalysed by acetyl-CoA C-acetyltransferase: NSDW_16980, NSDW_36420.
Butanoyl-CoA <=> Crotonoyl-CoA. Butanoyl-CoA + FAD <=> FADH2 + Crotonoyl-CoA (R01175, EC 1.3.8.7). Catalysed by acyl-CoA dehydrogenase: NSDW_28020, NSDW_35210.
Acetoacetyl-CoA <=> Acetyl-CoA. 2 Acetyl-CoA <=> CoA + Acetoacetyl-CoA (R00238, EC 2.3.1.9). Catalysed by acetyl-CoA C-acetyltransferase: NSDW_16980, NSDW_36420.
Acetyl-CoA => Malonyl-CoA. ATP + Acetyl-CoA + HCO3- <=> ADP + Orthophosphate + Malonyl-CoA (R00742, EC 6.4.1.2). Catalysed by acetyl-CoA carboxylase, biotin carboxylase subunit: accC (NSDW_18600); acetyl-CoA carboxylase carboxyl transferase subunit beta: accD (NSDW_17780); acetyl-CoA carboxylase biotin carboxyl carrier protein: accB (NSDW_18590).
Malonyl-CoA => Malonyl-[acyl-carrier protein]. Malonyl-CoA + Acyl-carrier protein <=> CoA + Malonyl-[acyl-carrier protein] (R01626, EC 2.3.1.39). Catalysed by [acyl-carrier-protein] S-malonyltransferase: fabD (NSDW_17480).
Hexadecanoic acid => Palmitoyl-CoA. ATP + Hexadecanoic acid + CoA <=> AMP + Palmitoyl-CoA + Diphosphate (R01280, EC 6.2.1.3). Catalysed by long-chain-fatty-acid---CoA ligase: NSDW_36330.
Hexadecanoyl-[acp] => 3-Oxostearoyl-[acp]. Hexadecanoyl-[acp] + Malonyl-[acyl-carrier protein] <=> 3-Oxostearoyl-[acp] + Acyl-carrier protein + CO2 (R07762, EC 2.3.1.179). Catalysed by 3-oxoacyl-[acyl-carrier-protein] synthase II: fabF.
3-Oxostearoyl-[acp] => (3R)-3-Hydroxyoctadecanoyl-[acyl-carrier protein]. 3-Oxostearoyl-[acp] + NADPH + H+ <=> (3R)-3-Hydroxyoctadecanoyl-[acyl-carrier protein] + NADP+ (R07763, EC 1.1.1.100). Catalysed by 3-oxoacyl-[acyl-carrier protein] reductase: NSDW_22980.
(3R)-3-Hydroxyoctadecanoyl-[acyl-carrier protein] => (2E)-Octadecenoyl-[acp]. (3R)-3-Hydroxyoctadecanoyl-[acyl-carrier protein] <=> (2E)-Octadecenoyl-[acp] + H2O (R07764, EC 2.3.1.-, 4.2.1.-). Catalysed by 3-hydroxyacyl-[acyl-carrier-protein] dehydratase: fabZ.
(2E)-Octadecenoyl-[acp] => Octadecanoyl-[acyl-carrier protein]. (2E)-Octadecenoyl-[acp] + NADH + H+ <=> Octadecanoyl-[acyl-carrier protein] + NAD+ (R07765, EC 1.3.1.9). Catalysed by enoyl-[acyl-carrier protein] reductase I: fabI; enoyl-[acyl-carrier protein] reductase II: NSDW_37000.

This pathway is Fatty acid metabolism - Novosphingobium olei.
KEGG pathway nol01212
Class: Pathway map

[Modules complete in this genome]
beta-Oxidation, acyl-CoA synthesis (M00086)
Fatty acid biosynthesis, elongation (M00083)
beta-Oxidation (M00087)
